Cardiolipin Biosynthesis CL(18:4(6Z,9Z,12Z,15Z)/14:0/20:2(11Z,14Z)/18:0) (SMP0659485)

Organism: Rattus norvegicus
Category: Metabolite Pathway / Metabolic
Propagated by homology from SMP0218952

Summary:
Cardiolipin (CL) is an important component of the inner mitochondrial membrane where it constitutes about 20% of the total lipid composition. It is essential for the optimal function of numerous enzymes that are involved in mitochondrial energy metabolism (Wikipedia). Cardiolipin biosynthesis occurs mainly in the mitochondria, but there also exists an alternative synthesis route for CDP-diacylglycerol that takes place in the endoplasmic reticulum. This second route may supplement this pathway. All membrane-localized enzymes are coloured dark green in the image. First, dihydroxyacetone phosphate (or glycerone phosphate) from glycolysis is used by the cytosolic enzyme glycerol-3-phosphate dehydrogenase [NAD(+)] to synthesize sn-glycerol 3-phosphate. Second, the mitochondrial outer membrane enzyme glycerol-3-phosphate acyltransferase esterifies an acyl-group to the sn-1 position of sn-glycerol 3-phosphate to form 1-acyl-sn-glycerol 3-phosphate (lysophosphatidic acid or LPA). Third, the enzyme 1-acyl-sn-glycerol-3-phosphate acyltransferase converts LPA into phosphatidic acid (PA or 1,2-diacyl-sn-glycerol 3-phosphate) by esterifying an acyl-group to the sn-2 position of the glycerol backbone. PA is then transferred to the inner mitochondrial membrane to continue cardiolipin synthesis. Fourth, magnesium-dependent phosphatidate cytidylyltransferase catalyzes the conversion of PA into CDP-diacylglycerol. Fifth, CDP-diacylglycerol--glycerol-3-phosphate 3-phosphatidyltransferase synthesizes phosphatidylglycerophosphate (PGP). Sixth, phosphatidylglycerophosphatase and protein-tyrosine phosphatase dephosphorylates PGP to form phosphatidylglycerol (PG). Last, cardiolipin synthase catalyzes the synthesis of cardiolipin by transferring a phosphatidyl group from a second CDP-diacylglycerol to PG. It requires a divalent metal cation cofactor.

References:
PMID 15057822, PMID 22673903, PMID 15489334, PMID 15632090